645462.3.PATRIC.KEGGprot.bhi (csbl/cdifficile_diet_interactions): One carbon pool by folate
Organism: an organism or community that the file does not name
14 reactions and 9 genes.
The model file names no subsystems; reactions are grouped by the subsystem or pathway that their identifiers have in BiGG, VMH, KEGG or MetaCyc, so a group may be only a fragment of its pathway.
Identifiers like bbau:AEM51_01765 are KEGG genes, often of other species, which seem to stand in for this genome's matching genes.

reaction | equation | compartment | EC | gene rule | PMID
5-Formyltetrahydrofolate:L-glutamate N-formiminotransferase | 5-Formyltetrahydrofolate + L-Glutamate -> Tetrahydrofolate + N-Formyl-L-glutamate + H+ | cytosol | 2.1.2.5 | bbau:AEM51_01765 | -
5,6,7,8-Tetrahydrofolate:Nadp+ Oxidoreductase | Folate + 2 NADPH + 2 H+ <-> 2 NADP + Tetrahydrofolate | cytosol | 1.5.1.3 | magq:MGMAQ_1565 or pmo:Pmob_0026 or cdc:CD196_0056 | -
5,6,7,8-tetrahydrofolate:NADP+ oxidoreductase | NADP + Tetrahydrofolate <-> NADPH + H+ + Dihydrofolate | cytosol | 1.5.1.3 | magq:MGMAQ_1565 or pmo:Pmob_0026 or cdc:CD196_0056 | -
Dihydrofolate:NAD+ oxidoreductase | NAD + Dihydrofolate <-> NADH + H+ + Folate | cytosol | 1.5.1.3 | magq:MGMAQ_1565 or pmo:Pmob_0026 or cdc:CD196_0056 | -
5,6,7,8-Tetrahydrofolate:NAD+ oxidoreductase | 2 NAD + Tetrahydrofolate <-> 2 NADH + 2 H+ + Folate | cytosol | 1.5.1.3 | magq:MGMAQ_1565 or pmo:Pmob_0026 or cdc:CD196_0056 | -
Dihydrofolate:NADP+ oxidoreductase | NADP + Dihydrofolate <-> NADPH + H+ + Folate | cytosol | 1.5.1.3 | magq:MGMAQ_1565 or pmo:Pmob_0026 or cdc:CD196_0056 | -
5,6,7,8-Tetrahydrofolate:NAD+ oxidoreductase | NADH + H+ + Dihydrofolate <-> NAD + Tetrahydrofolate | cytosol | 1.5.1.3 | magq:MGMAQ_1565 or pmo:Pmob_0026 or cdc:CD196_0056 | -
Formate--Tetrahydrofolate Ligase | ATP + Formate + Tetrahydrofolate <-> ADP + Phosphate + 10-Formyltetrahydrofolate | cytosol | 6.3.4.3 | cdf:CD630_07180 | -
Methenyltetrahydrofolate Cyclohydrolase | H+ + 10-Formyltetrahydrofolate <-> H2O + 5-10-Methenyltetrahydrofolate | cytosol | 3.5.4.9 | pdc:CDIF630_00836 | -
5-Formiminotetrahydrofolate ammonia-lyase (cyclizing) | 5-Formiminotetrahydrofolate + 2 H+ <-> 5-10-Methenyltetrahydrofolate + NH3 | cytosol | 4.3.1.4 | bbau:AEM51_01765 | -
Methylenetetrahydrofolate Dehydrogenase (Nadp+) | NADPH + 5-10-Methenyltetrahydrofolate <-> NADP + 5-10-Methylenetetrahydrofolate | cytosol | 1.5.1.5 | pdc:CDIF630_00836 | -
5-Methyltetrahydrofolate:Nad+ Oxidoreductase | 5-10-Methylenetetrahydrofolate + NADH + H+ <-> 5-Methyltetrahydrofolate + NAD | cytosol | 1.5.1.20 | tid:Thein_1161 or cdc:CD196_0667 | -
5,10-methylenetetrahydrofolate reductase (FADH)-(NADP) | NADPH + H+ + 5-10-Methylenetetrahydrofolate <-> NADP + 5-Methyltetrahydrofolate | cytosol | 1.5.1.20 | tid:Thein_1161 or cdc:CD196_0667 | -
5-Formyltetrahydrofolate Cyclo-Ligase | ATP + 5-Formyltetrahydrofolate -> ADP + Phosphate + 5-10-Methenyltetrahydrofolate | cytosol | 6.3.3.2 | cdc:CD196_3246 | -

Genes: bbau:AEM51_01765, tid:Thein_1161, cdc:CD196_0667, magq:MGMAQ_1565, pmo:Pmob_0026, cdc:CD196_0056, pdc:CDIF630_00836, cdf:CD630_07180, cdc:CD196_3246